Cell wall biosynthesis in Listeria monocytogenes serotype 7
Subsystem of Listeria_monocytogenes_serotype_7_SLCC_2482 (opencobra/cobratoolbox), a genome-scale metabolic model of Listeria monocytogenes serotype 7. It holds 57 reactions and 29 genes.

1. CDP-glycerol polyglycerophosphate glycerophosphotransferase
   N-Acetyl-beta-D-mannosaminyl-1,4-N-acetyl-D- glucosaminyldiphosphoundecaprenol + 45 CDPglycerol <-> 45 proton + Prenol-45n teichoic acid + 45 CMP  (cytosol)
   Genes: 863767.5.peg.1140

2. D-alanine-polyphosphoribitol ligase
   45 ATP + 45 D-alanine + Prenol-45n teichoic acid -> 45 Water + 45 AMP + 45 Diphosphate + Prenol-45n teichoic acid-alanine substituted  (cytosol)
   Genes: 863767.5.peg.1023 and 863767.5.peg.1026 and 863767.5.peg.1027 and 863767.5.peg.1025

3. Teichoic acid D-alanine substituted export
   Prenol-45n teichoic acid-alanine substituted + Peptidoglycan polymer (n-1 subunits) <-> Undecaprenyl phosphate + glycerol teichoic acid (n=45), linked, D-ala substituted  (cytosol)
   Genes: 863767.5.peg.1126 and 863767.5.peg.1125

4. UDP-N-acetylglucosamine:undecaprenylphosphate N-acetylglucosamine -1-phosphate transferase
   UDP-N-acetyl-alpha-D-glucosamine(2-) + Undecaprenyl phosphate -> UMP + Undecaprenyl diphospho N-acetyl-glucosamine  (cytosol)
   Genes: 863767.5.peg.2529 or 863767.5.peg.1010

5. Minor teichoic acid synthesis (n=30)
   Water + 30 UDPglucose + 30 UDP-N-acetyl-D-galactosamine(2-) <-> 30 UMP + 30 UDP + minor teichoic acid (acetylgalactosamine glucose phosphate, n=30)  (cytosol)

6. phospho-N-acetylmuramoyl-pentapeptide-transferase (gamma-glutamate), EC 2.7.8.13
   Undecaprenyl phosphate + UDP-N-acetylmuramoyl-L-alanyl-gamma-D-glutamyl-L-lysyl-D-alanyl-D-alanine -> UMP + Undecaprenyl-diphospho-N-acetylmuramoyl-L-alanyl-gamma-D-glutamyl-L-lysyl-D-alanyl-D-alanine  (cytosol)
   Genes: 863767.5.peg.2099

7. UDP-N-acetylglucosamine-N-acetylmuramyl-(pentapeptide)pyrophosphoryl-undecaprenol N-acetylglucosamine transferase, EC 2.4.1.227
   UDP-N-acetyl-alpha-D-glucosamine(2-) + Undecaprenyl-diphospho-N-acetylmuramoyl-L-alanyl-gamma-D-glutamyl-L-lysyl-D-alanyl-D-alanine -> proton + UDP + Undecaprenyl-diphospho-N-acetylmuramoyl-(N-acetylglucosamine)-L-alanyl-gamma-D-glutamyl-L-lysyl-D-alanyl-D-alanine  (cytosol)
   Genes: 863767.5.peg.2097

8. glutamine synthetase (uaaGgla), EC 6.3.1.2, 6.3.5.-
   ATP + Ammonium + Undecaprenyl-diphospho-N-acetylmuramoyl-(N-acetylglucosamine)-L-alanyl-gamma-D-glutamyl-L-lysyl-D-alanyl-D-alanine -> proton + hydrogenphosphate + ADP + Undecaprenyl-diphospho-N-acetylmuramoyl-(N-acetylglucosamine)-L-alanyl-D-isoglutaminyl-L-lysyl-D-alanyl-D-alanine  (cytosol)
   Genes: 863767.5.peg.1355

9. phospho-N-acetylmuramoyl-pentapeptide-transferase (meso-2,6-diaminopimelate), EC 2.7.8.13
   Undecaprenyl phosphate + UDP-N-acetylmuramoyl-L-alanyl-D-glutamyl-meso-2,6-diaminopimeloyl-D-alanyl-D-alanine -> UMP + Undecaprenyl-diphospho-N-acetylmuramoyl-L-alanyl-D-glutamyl-meso-2,6-diaminopimeloyl-D-alanyl-D-alanine  (cytosol)
   Genes: 863767.5.peg.2099

10. UDP-N-acetylglucosamine-N-acetylmuramyl-(pentapeptide)pyrophosphoryl-undecaprenol N-acetylglucosamine transferase, EC 2.4.1.227
   UDP-N-acetyl-alpha-D-glucosamine(2-) + Undecaprenyl-diphospho-N-acetylmuramoyl-L-alanyl-D-glutamyl-meso-2,6-diaminopimeloyl-D-alanyl-D-alanine -> proton + UDP + Undecaprenyl-diphospho-N-acetylmuramoyl-(N-acetylglucosamine)-L-ala-D-glu-meso-2,6-diaminopimeloyl-D-ala-D-ala  (cytosol)
   Genes: 863767.5.peg.2097

11. glutamine synthetase (uaagmda), EC 6.3.1.2
   ATP + Ammonium + Undecaprenyl-diphospho-N-acetylmuramoyl-(N-acetylglucosamine)-L-ala-D-glu-meso-2,6-diaminopimeloyl-D-ala-D-ala -> proton + hydrogenphosphate + ADP + Undecaprenyl-diphospho-N-acetylmuramoyl-(N-acetylglucosamine)-L-alanyl-D-glutaminyl-meso-2,6-diaminopimeloyl-D-alanyl-D-alanine  (cytosol)
   Genes: 863767.5.peg.1355

12. Peptidoglycan subunit synthesis
   proton + Undecaprenyl-diphospho-N-acetylmuramoyl-(N-acetylglucosamine)-L-ala-D-glu-meso-2,6-diaminopimeloyl-D-ala-D-ala + Peptidoglycan polymer (n-1 subunits) -> carbon dioxide + Undecaprenyl diphosphate + Peptidoglycan polymer (n subunits)  (cytosol)
   Genes: 863767.5.peg.2298 or 863767.5.peg.1957

13. undecaprenyl-diphosphatase
   Water + Undecaprenyl diphosphate -> proton + hydrogenphosphate + Undecaprenyl phosphate  (cytosol)

14. Teichoic acid glucose substituted export
   Peptidoglycan polymer (n-1 subunits) + Prenol-45n teichoic acid-glucose substituted <-> Undecaprenyl phosphate + glycerol teichoic acid (n=45), linked, glucose substituted  (cytosol)
   Genes: 863767.5.peg.1126 and 863767.5.peg.1125

15. Teichoic acid unsubstituted export
   Prenol-45n teichoic acid + Peptidoglycan polymer (n-1 subunits) <-> Undecaprenyl phosphate + glycerol teichoic acid (n=45), linked, unsubstituted  (cytosol)
   Genes: 863767.5.peg.1126 and 863767.5.peg.1125

16. Polyglycerol-phosphate alpha-glucosyltransferase
   45 UDPglucose + Prenol-45n teichoic acid <-> 45 proton + 45 UDP + Prenol-45n teichoic acid-glucose substituted  (cytosol)

17. Ethanolamine ammonia-lyase, EC 4.3.1.7
   Ethanolamine -> acetaldehyde + Ammonium  (cytosol)
   Genes: 863767.5.peg.1223 or 863767.5.peg.1222

18. glucosamine-1-phosphate N-acetyltransferase, EC 2.3.1.157, 2.3.1.4
   Acetyl-CoA + D-Glucosamine 1-phosphate -> proton + Coenzyme A + N-Acetyl-D-glucosamine 1-phosphate  (cytosol)
   Genes: 863767.5.peg.200

19. glutamine synthetase (uaaAgld), EC 6.3.1.2
   ATP + Ammonium + Undecaprenyl-diphospho-N-acetylmuramoyl-(N-acetylglucosamine)-L-alanyl-D-glutamyl-L-lysyl-D-alanyl-D-alanine -> proton + hydrogenphosphate + ADP + Undecaprenyl-diphospho-N-acetylmuramoyl-(N-acetylglucosamine)-L-alanyl-D-glutaminyl-L-lysyl-D-alanyl-D-alanine  (cytosol)
   Genes: 863767.5.peg.1355

20. Hexadecanoyl(palmitoyl)-glycerol-3-phosphate O-acyltransferase
   fa6coa,Iso-C16:0 CoA Isohexadecanoyl-CoA + Glycerol 3-phosphate <-> Coenzyme A + 1-hexadecanoyl-sn-glycerol 3-phosphate  (cytosol)
   Genes: 863767.5.peg.1340 and (863767.5.peg.1875 or 863767.5.peg.1876)

21. isoheptadecanoyl-UDP-glucosyltransferase (monoglucosyl)
   UDPglucose + 1,2-Diisoheptadecanoyl-sn-glycerol <-> proton + UDP + Monoglucosyl-1,2 diisoheptadecanoylglycerol  (cytosol)

22. isoheptadecanoyl-UDP-glucosyltransferase (diglucosyl)
   UDPglucose + Monoglucosyl-1,2 diisoheptadecanoylglycerol <-> proton + UDP + Diglucosyl-1,2 diisoheptadecanoylglycerol  (cytosol)

23. isoheptadecanoyl-lipoteichoic acid synthesis (n=24), linked, unsubstituted
   24 CDPglycerol + Diglucosyl-1,2 diisoheptadecanoylglycerol <-> 24 proton + 24 CMP + Isoheptadecanoyllipoteichoic acid (n=24), linked, unsubstituted  (cytosol)

24. Isoheptadecanoyl-lipoteichoic acid synthesis n=24 linked glucose substituted
   24 UDPglucose + Isoheptadecanoyllipoteichoic acid (n=24), linked, unsubstituted <-> 24 proton + 24 UDP + Isoheptadecanoyllipoteichoic acid (n=24), linked, glucose substituted  (cytosol)

25. Isoheptadecanoyl-lipoteichoic acid synthesis n=24 unlinked D-alanine substituted
   24 ATP + 24 D-alanine + Isoheptadecanoyllipoteichoic acid (n=24), linked, unsubstituted -> 24 Water + 24 AMP + 24 Diphosphate + Isoheptadecanoyllipoteichoic acid (n=24), linked, D-alanine substituted  (cytosol)
   Genes: 863767.5.peg.1023

26. isoheptadecanoyl-lipoteichoic acid synthesis (n=24), linked, N-acetylglucosamine substituted
   24 UDP-N-acetyl-alpha-D-glucosamine(2-) + Isoheptadecanoyllipoteichoic acid (n=24), linked, unsubstituted <-> 24 proton + 24 UDP + Isoheptadecanoyllipoteichoic acid (n=24), linked, N-acetyl-D-glucosamine  (cytosol)
   Genes: 863767.5.peg.2529 or 863767.5.peg.1010

27. phosphoglucosamine mutase, EC 5.4.2.10
   D-Glucosamine 1-phosphate <-> D-Glucosamine 6-phosphate  (cytosol)
   Genes: 863767.5.peg.1937 or 863767.5.peg.2183

28. Stearoyl-glycerol-3-phosphate O-acyltransferase
   Stearoyl-CoA (n-C18:0CoA) + Glycerol 3-phosphate -> Coenzyme A + 1-octadecanoyl-sn-glycerol 3-phosphate  (cytosol)
   Genes: 863767.5.peg.1340 and (863767.5.peg.1875 or 863767.5.peg.1876)

29. Stearoyl-UDP-glucosyltransferase monoglucosyl
   1,2-Diacyl-sn-glycerol (dioctadecanoyl, n-C18:0) + UDPglucose -> proton + UDP + Monoglucosyl-1,2 distearoylglycerol  (cytosol)

30. Stearoyl-UDP-glucosyltransferase diglucosyl
   UDPglucose + Monoglucosyl-1,2 distearoylglycerol -> proton + UDP + Diglucosyl-1,2 distearoylglycerol  (cytosol)

31. stearoyl-lipoteichoic acid synthesis (n=24), linked, unsubstituted
   24 CDPglycerol + Diglucosyl-1,2 distearoylglycerol <-> 24 proton + 24 CMP + Stearoyllipoteichoic acid (n=24), linked, unsubstituted  (cytosol)

32. Stearoyl-lipoteichoic acsd synthesis n=24 linked glucose substituted
   24 UDPglucose + Stearoyllipoteichoic acid (n=24), linked, unsubstituted <-> 24 proton + 24 UDP + Stearoyllipoteichoic acid (n=24), linked, glucose substituted  (cytosol)

33. Stearoyl-lipoteichoic acid synthesis n=24 unlinked D-alanine substituted
   24 ATP + 24 D-alanine + Stearoyllipoteichoic acid (n=24), linked, unsubstituted -> 24 Water + 24 AMP + 24 Diphosphate + Stearoyllipoteichoic acid (n=24), linked, D-alanine substituted  (cytosol)
   Genes: 863767.5.peg.1023

34. stearoyl-lipoteichoic acid synthesis (n=24), linked, N-acetylglucosamine substituted
   24 UDP-N-acetyl-alpha-D-glucosamine(2-) + Stearoyllipoteichoic acid (n=24), linked, unsubstituted <-> 24 proton + 24 UDP + Stearoyllipoteichoic acid (n=24), linked, N-acetyl-D-glucosamine  (cytosol)
   Genes: 863767.5.peg.2529 or 863767.5.peg.1010

35. Tetradecanoyl-CoA(myristoyl)-glycerol-3-phosphate O-acyltransferase
   Tetradecanoyl-CoA (n-C14:0CoA) + Glycerol 3-phosphate <-> Coenzyme A + 1-tetradecanoyl-sn-glycerol 3-phosphate  (cytosol)
   Genes: 863767.5.peg.1340 and (863767.5.peg.1875 or 863767.5.peg.1876)

36. anteisoheptadecanoyl-lipoteichoic acid synthesis (n=24), linked, unsubstituted
   Diglucosyl-1,2 dianteisoheptadecanoylglycerol + 24 CDPglycerol <-> 24 proton + 24 CMP + Anteisoheptadecanoyllipoteichoic acid (n=24), linked, unsubstituted  (cytosol)

37. Anteisoheptadecanoyl-lipoteichoic acid synthesis n=24 linked glucose substituted
   24 UDPglucose + Anteisoheptadecanoyllipoteichoic acid (n=24), linked, unsubstituted <-> 24 proton + 24 UDP + Anteisoheptadecanoyllipoteichoic acid (n=24), linked, glucose substituted  (cytosol)

38. Anteisoheptadecanoyl-lipoteichoic acid synthesis n=24 unlinked D-alanine substituted
   24 ATP + 24 D-alanine + Anteisoheptadecanoyllipoteichoic acid (n=24), linked, unsubstituted -> 24 Water + 24 AMP + 24 Diphosphate + Anteisoheptadecanoyllipoteichoic acid (n=24), linked, D-alanine substituted  (cytosol)
   Genes: 863767.5.peg.1023

39. anteisoheptadecanoyl-lipoteichoic acid synthesis (n=24), linked, N-acetylglucosamine substituted
   24 UDP-N-acetyl-alpha-D-glucosamine(2-) + Anteisoheptadecanoyllipoteichoic acid (n=24), linked, unsubstituted <-> 24 proton + 24 UDP + Anteisoheptadecanoyllipoteichoic acid (n=24), linked, N-acetyl-D-glucosamine  (cytosol)
   Genes: 863767.5.peg.2529 or 863767.5.peg.1010

40. Myristoyl-lipoteichoic acid synthesis n=24 unlinked D-alanine substituted
   24 ATP + 24 D-alanine + Myristoyllipoteichoic acid (n=24), linked, unsubstituted -> 24 Water + 24 AMP + 24 Diphosphate + Myristoyllipoteichoic acid (n=24), linked, D-alanine substituted  (cytosol)
   Genes: 863767.5.peg.1023

41. Palmitoyl-lipoteichoic acid synthesis n=24 unlinked D-alanine substituted
   24 ATP + 24 D-alanine + Palmitoyllipoteichoic acid (n=24), linked, unsubstituted -> 24 Water + 24 AMP + 24 Diphosphate + Palmitoyllipoteichoic acid (n=24), linked, D-alanine substituted  (cytosol)
   Genes: 863767.5.peg.1023

42. Anteisopentadecanoyl-lipoteichoic acid synthesis n=24 unlinked D-alanine substituted
   24 ATP + 24 D-alanine + Anteisopentadecanoyllipoteichoic acid (n=24), linked, unsubstituted -> 24 Water + 24 AMP + 24 Diphosphate + Anteisopentadecanoyllipoteichoic acid (n=24), linked, D-alanine substituted  (cytosol)
   Genes: 863767.5.peg.1023

43. Isotetradecanoyl-lipoteichoic acid synthesis n=24 unlinked D-alanine substituted
   24 ATP + 24 D-alanine + Isotetradecanoyllipoteichoic acid (n=24), linked, unsubstituted -> 24 Water + 24 AMP + 24 Diphosphate + Isotetradecanoyllipoteichoic acid (n=24), linked, D-alanine substituted  (cytosol)
   Genes: 863767.5.peg.1023

44. Isopentadecanoyl-lipoteichoic acid synthesis n=24 unlinked D-alanine substituted
   24 ATP + 24 D-alanine + Isopentadecanoyllipoteichoic acid (n=24), linked, unsubstituted -> 24 Water + 24 AMP + 24 Diphosphate + Isopentadecanoyllipoteichoic acid (n=24), linked, D-alanine substituted  (cytosol)
   Genes: 863767.5.peg.1023

45. Isohexadecanoyl-lipoteichoic acid synthesis n=24 unlinked D-alanine substituted
   24 ATP + 24 D-alanine + Isohexadecanoyllipoteichoic acid (n=24), linked, unsubstituted -> 24 Water + 24 AMP + 24 Diphosphate + Isohexadecanoyllipoteichoic acid (n=24), linked, D-alanine substituted  (cytosol)
   Genes: 863767.5.peg.1023

46. myristoyl-lipoteichoic acid synthesis (n=24), linked, N-acetylglucosamine substituted
   24 UDP-N-acetyl-alpha-D-glucosamine(2-) + Myristoyllipoteichoic acid (n=24), linked, unsubstituted <-> 24 proton + 24 UDP + Myristoyllipoteichoic acid (n=24), linked, N-acetyl-D-glucosamine  (cytosol)
   Genes: 863767.5.peg.2529 or 863767.5.peg.1010

47. palmitoyl-lipoteichoic acid synthesis (n=24), linked, N-acetylglucosamine substituted
   24 UDP-N-acetyl-alpha-D-glucosamine(2-) + Palmitoyllipoteichoic acid (n=24), linked, unsubstituted <-> 24 proton + 24 UDP + Palmitoyllipoteichoic acid (n=24), linked, N-acetyl-D-glucosamine  (cytosol)
   Genes: 863767.5.peg.2529 or 863767.5.peg.1010

48. anteisopentadecanoyl-lipoteichoic acid synthesis (n=24), linked, N-acetylglucosamine substituted
   24 UDP-N-acetyl-alpha-D-glucosamine(2-) + Anteisopentadecanoyllipoteichoic acid (n=24), linked, unsubstituted <-> 24 proton + 24 UDP + Anteisopentadecanoyllipoteichoic acid (n=24), linked, N-acetyl-D-glucosamine  (cytosol)
   Genes: 863767.5.peg.2529 or 863767.5.peg.1010

49. isotetradecanoyl-lipoteichoic acid synthesis (n=24), linked, N-acetylglucosamine substituted
   24 UDP-N-acetyl-alpha-D-glucosamine(2-) + Isotetradecanoyllipoteichoic acid (n=24), linked, unsubstituted <-> 24 proton + 24 UDP + Isotetradecanoyllipoteichoic acid (n=24), linked, N-acetyl-D-glucosamine  (cytosol)
   Genes: 863767.5.peg.2529 or 863767.5.peg.1010

50. isopentadecanoyl-lipoteichoic acid synthesis (n=24), linked, N-acetylglucosamine substituted
   24 UDP-N-acetyl-alpha-D-glucosamine(2-) + Isopentadecanoyllipoteichoic acid (n=24), linked, unsubstituted <-> 24 proton + 24 UDP + Isopentadecanoyllipoteichoic acid (n=24), linked, N-acetyl-D-glucosamine  (cytosol)
   Genes: 863767.5.peg.2529 or 863767.5.peg.1010

51. isohexadecanoyl-lipoteichoic acid synthesis (n=24), linked, N-acetylglucosamine substituted
   24 UDP-N-acetyl-alpha-D-glucosamine(2-) + Isohexadecanoyllipoteichoic acid (n=24), linked, unsubstituted <-> 24 proton + 24 UDP + Isohexadecanoyllipoteichoic acid (n=24), linked, N-acetyl-D-glucosamine  (cytosol)
   Genes: 863767.5.peg.2529 or 863767.5.peg.1010

52. UDP-N-acetylenolpyruvoylglucosamine reductase, EC 1.3.1.98
   proton + Nicotinamide adenine dinucleotide phosphate - reduced + UDP-N-acetyl-3-O-(1-carboxyvinyl)-D-glucosamine -> Nicotinamide adenine dinucleotide phosphate + UDP-N-acetylmuramate  (cytosol)
   Genes: 863767.5.peg.765 or 863767.5.peg.1478

53. UDP-N-acetylmuramoyl-L-alanine synthetase, EC 6.3.2.8
   ATP + L-alanine + UDP-N-acetylmuramate -> proton + hydrogenphosphate + ADP + UDP-N-acetylmuramoyl-L-alanine  (cytosol)
   Genes: 863767.5.peg.1669

54. UDP-N-acetylmuramoyl-L-alanyl-D-glutamate synthetase, EC 6.3.2.9
   ATP + D-Glutamate + UDP-N-acetylmuramoyl-L-alanine -> proton + hydrogenphosphate + ADP + UDP-N-acetylmuramoyl-L-alanyl-D-glutamate  (cytosol)
   Genes: 863767.5.peg.2098

55. UDP-N-acetylmuramoyl-L-alanyl-D-glutamyl-meso-2,6-diaminopimelate synthetase, EC 6.3.2.13
   ATP + meso-2,6-Diaminoheptanedioate + UDP-N-acetylmuramoyl-L-alanyl-D-glutamate -> proton + hydrogenphosphate + ADP + UDP-N-acetylmuramoyl-L-alanyl-D-gamma-glutamyl-meso-2,6-diaminopimelate  (cytosol)
   Genes: 863767.5.peg.2100

56. UDP-N-acetylmuramoyl-L-alanyl-D-glutamyl-meso-2,6-diaminopimeloyl-D-alanyl-D-alanine synthetase, EC 6.3.2.10
   ATP + D-Alanyl-D-alanine + UDP-N-acetylmuramoyl-L-alanyl-D-gamma-glutamyl-meso-2,6-diaminopimelate -> proton + hydrogenphosphate + ADP + UDP-N-acetylmuramoyl-L-alanyl-D-glutamyl-meso-2,6-diaminopimeloyl-D-alanyl-D-alanine  (cytosol)
   Genes: 863767.5.peg.902

57. URFGTT, EC 2.1.1.163, 2.1.1.201
   S-Adenosyl-L-methionine + 2-Octaprenyl-6-methoxy-1,4-benzoquinone -> proton + S-Adenosyl-L-homocysteine + 2-Octaprenyl-3-methyl-6-methoxy-1,4-benzoquinone  (cytosol)
   Genes: 863767.5.peg.1364

Genes: 863767.5.peg.2529, 863767.5.peg.1010, 863767.5.peg.1023, 863767.5.peg.1026, 863767.5.peg.1027, 863767.5.peg.1025, 863767.5.peg.1140, 863767.5.peg.1223, 863767.5.peg.1222, 863767.5.peg.200, 863767.5.peg.1355, 863767.5.peg.1340, 863767.5.peg.1875, 863767.5.peg.1876, 863767.5.peg.2099, 863767.5.peg.2298, 863767.5.peg.1957, 863767.5.peg.1937, 863767.5.peg.2183, 863767.5.peg.1126, 863767.5.peg.1125, 863767.5.peg.2100, 863767.5.peg.2097, 863767.5.peg.2098, 863767.5.peg.1669, 863767.5.peg.765, 863767.5.peg.1478, 863767.5.peg.902, 863767.5.peg.1364